Vitamin B2 metabolism in Blastococcus massiliensis AP3
Subsystem of AGORA 1.03 Blastococcus massiliensis AP3, a genome-scale metabolic model of Blastococcus massiliensis AP3. It holds 12 reactions and 8 genes.

reaction | equation | compartment | EC | gene rule | PMID
3,4-Dihydroxy-2-butanone-4-phosphate synthase | D-ribulose 5-phosphate(2-) => 3,4-dihydroxy-2-butanone 4-phosphate + Formate + H+ | cytosol | 4.1.99.12 | g.208017.CDS.237 and g.208017.CDS.237 | -
riboflavin synthase | 4-(1-D-Ribitylamino)-5-aminouracil + 3,4-dihydroxy-2-butanone 4-phosphate => 6,7-Dimethyl-8-(1-D-ribityl)lumazine + 2 H2O + phosphate | cytosol | 2.5.1.78, 2.5.1.9 | g.208017.CDS.776 | -
riboflavin synthase | 2 6,7-Dimethyl-8-(1-D-ribityl)lumazine => 4-(1-D-Ribitylamino)-5-aminouracil + Riboflavin | cytosol | 2.5.1.9 | g.208017.CDS.109 | -
flavin reductase (NAD) | H+ + NADH + Riboflavin => NAD+ + Reduced riboflavin | cytosol | 1.5.1.36, 1.5.1.41 | g.208017.CDS.2814 | -
Riboflavin Kinase | ATP + Riboflavin => ADP + FMN + H+ | cytosol | 2.7.1.26 | g.208017.CDS.1950 and g.208017.CDS.1950 | -
FMN Adenylyltransferase | ATP + FMN + H+ => FAD + Diphosphate | cytosol | 2.7.7.2 | g.208017.CDS.1950 and g.208017.CDS.1950 | -
FMN reductase | FMN + H+ + NADH => Reduced FMN + NAD+ | cytosol | 1.5.1.-, 1.5.1.36, 1.5.1.39 | g.208017.CDS.3303 | -
GTP cyclohydrolase II | GTP + 3 H2O => 2,5-Diamino-6-hydroxy-4-(5-phosphoribosylamino)-pyrimidine + Formate + 2 H+ + Diphosphate | cytosol | - | g.208017.CDS.237 | -
diaminohydroxyphosphoribosylaminopyrimidine deaminase | 2,5-Diamino-6-hydroxy-4-(5-phosphoribosylamino)-pyrimidine + H2O + H+ => 5-Amino-6-(5-phosphoribosylamino)uracil + Ammonium | cytosol | - | g.208017.CDS.453 and g.208017.CDS.453 | -
5-amino-6-(5-phosphoribosylamino)uracil reductase | 5-Amino-6-(5-phosphoribosylamino)uracil + H+ + NADPH => 5-Amino-6-(5-phosphoribitylamino)uracil + NADP+ | cytosol | 1.1.1.193 | g.208017.CDS.453 or g.208017.CDS.453 | -
pyrimidine phosphatase | 5-Amino-6-(5-phosphoribitylamino)uracil + H2O => 4-(1-D-Ribitylamino)-5-aminouracil + phosphate | cytosol | 3.1.3.-, 3.1.3.104 | unknown gene | -
GTP diphosphokinase | ATP + GTP => AMP + Guanosine 3-diphosphate 5-triphosphate + H+ | cytosol | 2.7.6.5 | g.208017.CDS.42 | -